EMBL GEMs Lactobacillus coleohominis 101 4 CHN: Glycine and Serine Metabolism
Organism: Lactobacillus coleohominis 101 4 CHN
8 reactions and 8 genes.
The model file names no subsystems; reactions are grouped by the subsystem or pathway that their identifiers have in BiGG, VMH, KEGG or MetaCyc, so a group may be only a fragment of its pathway.

- Nicotinamide adenine dinucleotide phosphate + D-Serine ⇌ 2-Aminomalonate semialdehyde + H+ + Nicotinamide adenine dinucleotide phosphate - reduced in the cytosol. D-serine dehydrogenase, encoded by ACZ0OD_RS03885 or WP_006916036.1.
- Nicotinamide adenine dinucleotide phosphate + L-Serine ⇌ 2-Aminomalonate semialdehyde + H+ + Nicotinamide adenine dinucleotide phosphate - reduced in the cytosol. L-serine dehydrogenase (EC 1.1.1.276), encoded by ACZ0OD_RS03885 or WP_006916036.1.
- ATP + (R)-Glycerate → D-Glycerate 2-phosphate + ADP + H+ in the cytosol. Glycerate kinase (EC 2.7.1.31), encoded by ACZ0OD_RS07440.
- 3-Phospho-D-glycerate + Nicotinamide adenine dinucleotide → 3-Phosphohydroxypyruvate + H+ + Nicotinamide adenine dinucleotide - reduced in the cytosol. Phosphoglycerate dehydrogenase (EC 1.1.1.95), encoded by WP_006916409.1 or WP_006917409.1.
- 3-Phosphohydroxypyruvate + L-Glutamate → 2-Oxoglutarate + O-Phospho-L-serine in the cytosol. Phosphoserine transaminase (EC 2.6.1.52), no gene assigned.
- H2O + O-Phospho-L-serine → Phosphate + L-Serine in the cytosol. Phosphoserine phosphatase (L-serine) (EC 3.1.3.3), encoded by ACZ0OD_RS05750.
- L-Serine + 5,6,7,8-Tetrahydrofolate ⇌ Glycine + H2O + 5,10-Methylenetetrahydrofolate in the cytosol. Glycine hydroxymethyltransferase, reversible (EC 2.1.2.1), encoded by WP_006916031.1.
- Nicotinamide adenine dinucleotide + L-Threonine → L-2-Amino-3-oxobutanoate + H+ + Nicotinamide adenine dinucleotide - reduced in the cytosol. L-threonine dehydrogenase (EC 1.1.1.103), encoded by WP_050755734.1.

Genes: ACZ0OD_RS03885, WP_006916036.1, WP_006916031.1, ACZ0OD_RS07440, WP_006916409.1, WP_006917409.1, ACZ0OD_RS05750, WP_050755734.1